Biotin metabolism in Streptomyces lydicus
Subsystem of KBase model GCF_001729485.1, a genome-scale metabolic model of Streptomyces lydicus. It holds 3 reactions and 7 genes.
The model file names no subsystems; reactions are grouped by the subsystem or pathway that their identifiers have in BiGG, VMH, KEGG or MetaCyc, so a group may be only a fragment of its pathway.

reaction | equation | compartment | EC | gene rule | PMID
rxn02297_c0: 6-Carboxyhexanoyl-CoA:L-alanine C-carboxyhexanoyltransferase (decarboxylating) | L-Alanine + H+ + Pimeloyl-CoA -> CoA + CO2 + 8-Amino-7-oxononanoate | cytosol | 2.3.1.47 | SL103_RS20850 and SL103_RS25480 and SL103_RS22220 | -
rxn02312_c0: S-Adenosyl-L-methionine:8-amino-7-oxononanoate aminotransferase | S-Adenosyl-L-methionine + 8-Amino-7-oxononanoate <-> 7-8-Diaminononanoate + S-Adenosyl-4-methylthio-2-oxobutanoate | cytosol | 2.6.1.62 | SL103_RS22240 and SL103_RS20860 | -
rxn02277_c0: 7,8-Diaminononanoate:carbon-dioxide cyclo-ligase | ATP + CO2 + 7-8-Diaminononanoate -> ADP + Phosphate + 3 H+ + Dethiobiotin | cytosol | 6.3.3.3 | SL103_RS22235 and SL103_RS20865 | -

Genes: SL103_RS22240, SL103_RS20860, SL103_RS22235, SL103_RS20865, SL103_RS20850, SL103_RS25480, SL103_RS22220